One subsystem of Path2Models BMID000000141891, a genome-scale metabolic model of Rhizobium leguminosarum bv. trifolii (strain WSM1325): 13 reactions and 28 genes.
The model assigns no subsystems; reactions are grouped by the KEGG pathway of their KEGG reaction, so a group may be only a fragment of its pathway. Arrows are two-way because the pipeline did not curate directions.

1. ATP:FMN adenylyltransferase, EC 2.7.7.2
   H(+) + ATP + flavin mononucleotide ⇌ diphosphate(3-) + FAD  (intracellular)
   Genes: Rleg_0518 or MetaCyc_GHX2_525_MONOMER

2. GTP 7,8-8,9-dihydrolase (diphosphate-forming), EC 3.5.4.25
   3 H2O + GTP ⇌ 2 H(+) + diphosphate(3-) + formate + 2,5-diamino-4-hydroxy-6-(5-phosphonatoribosylamino)pyrimidine(3-)  (intracellular)
   Genes: Rleg_0626 or MetaCyc_GHX2_633_MONOMER

3. 2,5-Diamino-6-hydroxy-4-(5-phosphoribosylamino)-pyrimidine 2-aminohydrolase, EC 3.5.4.26
   H(+) + H2O + 2,5-diamino-4-hydroxy-6-(5-phosphonatoribosylamino)pyrimidine(3-) ⇌ NH4(+) + 5-amino-6-(5-phospho-D-ribosylamino)uracil  (intracellular)
   Genes: Rleg_1268 or MetaCyc_GHX2_1277_MONOMER

4. 5-amino-6-(5-phosphoribitylamino)uracil:NADP+ 1'-oxidoreductase, EC 1.1.1.193
   H(+) + 5-amino-6-(5-phospho-D-ribosylamino)uracil + NADPH ⇌ 5-amino-6-(5-phospho-D-ribitylamino)uracil + NADP(+)  (intracellular)
   Genes: Rleg_0777 or Rleg_1268 or MetaCyc_GHX2_1277_MONOMER

5. R07280, EC 3.1.3.-
   5-amino-6-(D-ribitylamino)uracil + phosphate ⇌ 5-amino-6-(5-phospho-D-ribitylamino)uracil + H2O  (intracellular)

6. FMNH2:NADP+ oxidoreductase, EC 1.5.1.-, 1.5.1.29, 1.5.1.38, 1.5.1.39
   2 H(+) + flavin mononucleotide + NADPH ⇌ FMNH2 + NADP(+)  (intracellular)
   Genes: Rleg_6093 or MetaCyc_GHX2_6815_MONOMER or MetaCyc_GHX2_5746_MONOMER or MetaCyc_GHX2_5245_MONOMER or MetaCyc_GHX2_2547_MONOMER or MetaCyc_GHX2_3982_MONOMER or MetaCyc_GHX2_4217_MONOMER

7. R09083, EC 1.14.99.40
   5,6-dimethylbenzimidazole + H2O + D-erythrose 4-phosphate(2-) ⇌ FMNH2 + dioxygen  (intracellular)
   Genes: Rleg_2211

8. FMNH2:NAD+ oxidoreductase, EC 1.5.1.-, 1.5.1.29, 1.5.1.39, 1.5.1.41, 1.5.1.42
   2 H(+) + NADH(2-) + flavin mononucleotide ⇌ FMNH2 + NAD(+)  (intracellular)
   Genes: Rleg_6093 or MetaCyc_GHX2_4882_MONOMER or MetaCyc_GHX2_4888_MONOMER or MetaCyc_GHX2_896_MONOMER or MetaCyc_GHX2_1543_MONOMER or MetaCyc_GHX2_3018_MONOMER

9. D-ribulose 5-phosphate formate-lyase (L-3,4-dihydroxybutan-2-one 4-phosphate-forming), EC 4.1.99.12
   H(+) + 1-deoxy-L-glycero-tetrulose 4-phosphate + formate ⇌ D-ribulose 5-phosphate(2-)  (intracellular)
   Genes: Rleg_0626 or Rleg_2262 or MetaCyc_GHX2_633_MONOMER or MetaCyc_GHX2_2291_MONOMER

10. ATP:riboflavin 5'-phosphotransferase, EC 2.7.1.26
   H(+) + flavin mononucleotide + ADP ⇌ riboflavin + ATP  (intracellular)
   Genes: Rleg_0518 or MetaCyc_GHX2_525_MONOMER

11. 6,7-Dimethyl-8-(1-D-ribityl)lumazine:6,7-dimethyl-8-(1-D-ribityl)lumazine 2,3-butanediyltransferase, EC 2.5.1.9
   H(+) + riboflavin + 5-amino-6-(D-ribitylamino)uracil ⇌ H(+) + 2 6,7-dimethyl-8-(1-D-ribityl)lumazine  (intracellular)
   Genes: Rleg_1269 or MetaCyc_GHX2_2715_MONOMER or MetaCyc_GHX2_1278_MONOMER or MetaCyc_GHX2_1288_MONOMER

12. 5-amino-6-(D-ribitylamino)uracil butanedionetransferase, EC 2.5.1.78, 2.5.1.9
   H(+) + 6,7-dimethyl-8-(1-D-ribityl)lumazine + 2 H2O + phosphate ⇌ H(+) + 1-deoxy-L-glycero-tetrulose 4-phosphate + 5-amino-6-(D-ribitylamino)uracil  (intracellular)
   Genes: Rleg_1279 or Rleg_2686 or MetaCyc_GHX2_1288_MONOMER

13. CTP:riboflavin 5'-phosphotransferase, EC 2.7.1.161
   H(+) + CDP + flavin mononucleotide ⇌ riboflavin + CTP(3-)  (intracellular)
   Genes: Rleg_0518

Subsystem: Riboflavin metabolism